Organism: Rattus norvegicus
Category: Metabolic

## Description
A triglyceride (TG, triacylglycerol, TAG, or triacylglyceride) is an ester derived from glycerol and three fatty acids. Triglycerides are the main constituents of body fat in humans and other animals, as well as vegetable fat. They are also present in the blood to enable the bidirectional transference of adipose fat and blood glucose from the liver, and are a major component of human skin oils (Wikipedia). De novo biosynthesis of triglycerides is also known as the phosphatidic acid pathway, and it is mainly associated with the liver and adipose tissue. All membrane-localized enzymes are coloured dark green in the image. First, dihydroxyacetone phosphate (or glycerone phosphate) from glycolysis is used by the cytosolic enzyme glycerol-3-phosphate dehydrogenase [NAD(+)] to synthesize sn-glycerol 3-phosphate. Second, the mitochondrial outer membrane enzyme glycerol-3-phosphate acyltransferase esterifies an acyl-group to the sn-1 position of sn-glycerol 3-phosphate to form 1-acyl-sn-glycerol 3-phosphate (lysophosphatidic acid or LPA). The next three steps are localized to the endoplasmic reticulum membrane. The enzyme 1-acyl-sn-glycerol-3-phosphate acyltransferase converts LPA into phosphatidic acid (1,2-diacyl-sn-glycerol 3-phosphate) by esterifying an acyl-group to the sn-2 position of the glycerol backbone. Next, magnesium-dependent phosphatidate phosphatase catalyzes the conversion of phosphatidic acid into diacylglycerol. Last, the enzyme diacylglycerol O-acyltransferase synthesizes triacylglycerol from diacylglycerol and a fatty acyl-CoA.

## Reactions
1. NADH + Dihydroxyacetone phosphate + Hydrogen Ion => NAD + Glycerol 3-phosphate; catalysed by Glycerol-3-phosphate dehydrogenase [NAD(+)], cytoplasmic (Gpd1l)
2. Isoeicosanoyl-CoA + Glycerol 3-phosphate => Coenzyme A + LPA(i-20:0/0:0); catalysed by Glycerol-3-phosphate acyltransferase 2, mitochondrial (Gpat2)
3. Transport: LPA(i-20:0/0:0) [Mitochondrial Outer Membrane] => LPA(i-20:0/0:0) [Endoplasmic Reticulum Membrane]
4. Anteisoheptadecanoyl-CoA + LPA(i-20:0/0:0) => Coenzyme A + PA(i-20:0/a-17:0); catalysed by 1-acylglycerol-3-phosphate O-acyltransferase 1
5. Water + PA(i-20:0/a-17:0) => DG(i-20:0/a-17:0/0:0) + Phosphate; catalysed by Lipin 2
6. DG(i-20:0/a-17:0/0:0) + Isoheneicosanoyl-CoA => Coenzyme A + TG(i-20:0/a-17:0/i-21:0); catalysed by Diacylglycerol O-acyltransferase (Dgat1)

## Linked pathways
Glycolysis via Dihydroxyacetone phosphate

## Proteins
Glycerol-3-phosphate dehydrogenase [NAD(+)] (Gpd1l, D3ZAP9); Glycerol-3-phosphate acyltransferase 2, mitochondrial (Gpat2, D3ZI76); 1-acylglycerol-3-phosphate O-acyltransferase 1; Lipin 2; Diacylglycerol O-acyltransferase 1 (Dgat1, Q9ERM3)

## Metabolites
Anteisoheptadecanoyl-CoA; Coenzyme A; DG(i-20:0/a-17:0/0:0); Dihydroxyacetone phosphate; Glycerol 3-phosphate; Hydrogen Ion; Isoeicosanoyl-CoA; Isoheneicosanoyl-CoA; LPA(i-20:0/0:0); NAD; NADH; PA(i-20:0/a-17:0); Phosphate; TG(i-20:0/a-17:0/i-21:0); Water

Pathway: De Novo Triacylglycerol Biosynthesis TG(i-20:0/a-17:0/i-21:0) (SMP0107483, PW108524)